One subsystem of AGORA2 Streptococcus mutans OMZ175, a genome-scale metabolic model of Streptococcus mutans OMZ175, version 2.01: 5 reactions and 7 genes.

1. tRNA uracil 4-sulfurtransferase
   Adenylyl-[ThiS protein] + S-sulfanylcysteine-[IscS protein] + NADPH ⇌ AMP + HS-[IscS protein] + NADP+ + Thiocarboxy-[ThiS protein]  (cytosol)
   Genes: 857099.3.1060_21.peg

2. Thiamine-Triphosphatase, EC 3.6.1.28
   H2O + thiamine(1+) triphosphate(4-) → H+ + phosphate + Thiamine diphosphate  (cytosol)
   Genes: WP_002265591.1
   KEGG R00618; MetaNetX MNXR104825

3. Thiamin Pyrophosphokinase (Ec 2.7.6.2)
   ATP + Thiamin → AMP + H+ + Thiamine diphosphate  (cytosol)
   Genes: SMU109_RS05540
   KEGG R00619; MetaNetX MNXR104886

4. thiaminase, EC 3.5.99.2
   H2O + Thiamin → 4-Amino-5-hydroxymethyl-2-methylpyrimidine + 4-Methyl-5-(2-hydroxyethyl)-thiazole + H+  (cytosol)
   Genes: WP_002265393.1 or SMU109_RS03040
   MetaNetX MNXR5106

5. thiamine-phosphate kinase, EC 2.7.4.16
   ATP + Thiamin monophosphate → ADP + Thiamine diphosphate  (cytosol)
   Genes: SMU109_RS08845 or WP_002266468.1

Genes: 857099.3.1060_21.peg, WP_002265591.1, SMU109_RS05540, WP_002265393.1, SMU109_RS03040, SMU109_RS08845, WP_002266468.1

Subsystem: Thiamine metabolism